One subsystem of blankName (saracardoso/Metabolic_Models), a genome-scale metabolic model of Homo sapiens: 38 reactions and 31 genes.

1. MAR04122, EC 1.1.1.22
   H2O + 2 NAD+ + UDP-glucose => 3 H+ + 2 NADH + UDP-glucuronate  (cytosol)
   Genes: UGDH
   Evidence: PMID 9737970, 9850599

2. MAR04837, EC 3.2.1.28
   H2O + trehalose => 2 glucose  (extracellular)
   Genes: TREH or PGGHG
   Evidence: PMID 5125320, 8222277, 8773341, 9427547 Closed in the default model.

3. MAR09727, EC 2.4.1.11
   UDP-glucose => H+ + UDP + glycogen  (cytosol)
   Genes: GYS1 or GYS2 or PPP1R3C or PPP1R3B Closed in the default model.

4. MAR08568, EC 3.2.1.1
   H2O + maltodecaose => fructose + maltononaose  (cytosol)
   Genes: LYZL1 or AMY1B or AMY1C or AMY1A or AMY2B or AMY2A

5. MAR08570, EC 3.2.1.1
   2 H2O + maltononaose => 2 fructose + maltoheptaose  (cytosol)
   Genes: LYZL1 or AMY1B or AMY1C or AMY1A or AMY2B or AMY2A

6. MAR08572, EC 3.2.1.1
   H2O + maltoheptaose => fructose + maltohexaose  (cytosol)
   Genes: LYZL1 or AMY1B or AMY1C or AMY1A or AMY2B or AMY2A

7. MAR08574, EC 3.2.1.1
   H2O + maltohexaose => fructose + maltopentaose  (cytosol)
   Genes: LYZL1 or AMY1B or AMY1C or AMY1A or AMY2B or AMY2A

8. MAR08576, EC 3.2.1.1
   H2O + maltopentaose => fructose + maltotetraose  (cytosol)
   Genes: LYZL1 or AMY1B or AMY1C or AMY1A or AMY2B or AMY2A

9. MAR08578, EC 3.2.1.1
   H2O + maltotetraose => fructose + maltotriose  (cytosol)
   Genes: LYZL1 or AMY1B or AMY1C or AMY1A or AMY2B or AMY2A

10. MAR08591, EC 3.2.1.20
   H2O + maltotriose => glucose + maltose  (cytosol)
   Genes: GANC or MGAM Closed in the default model.

11. MAR08582, EC 3.2.1.1
   H2O + maltose => 2 fructose  (cytosol)
   Genes: LYZL1 or AMY1B or AMY1C or AMY1A or AMY2B or AMY2A

12. MAR08587, EC 3.2.1.20
   H2O + maltose => 2 glucose  (cytosol)
   Genes: GANC or MGAM Closed in the default model.

13. MAR08580, EC 3.2.1.1
   H2O + maltotriose => fructose + maltose  (cytosol)
   Genes: LYZL1 or AMY1B or AMY1C or AMY1A or AMY2B or AMY2A

14. MAR08569, EC 3.2.1.1
   H2O + maltodecaose => glucose + maltononaose  (extracellular)
   Genes: LYZL1 or AMY1B or AMY1C or AMY1A or AMY2B or AMY2A

15. MAR08571, EC 3.2.1.1
   2 H2O + maltononaose => 2 glucose + maltoheptaose  (extracellular)
   Genes: LYZL1 or AMY1B or AMY1C or AMY1A or AMY2B or AMY2A

16. MAR08573, EC 3.2.1.1
   H2O + maltoheptaose => glucose + maltohexaose  (extracellular)
   Genes: LYZL1 or AMY1B or AMY1C or AMY1A or AMY2B or AMY2A

17. MAR08575, EC 3.2.1.1
   H2O + maltohexaose => glucose + maltopentaose  (extracellular)
   Genes: LYZL1 or AMY1B or AMY1C or AMY1A or AMY2B or AMY2A

18. MAR08577, EC 3.2.1.1
   H2O + maltopentaose => glucose + maltotetraose  (extracellular)
   Genes: LYZL1 or AMY1B or AMY1C or AMY1A or AMY2B or AMY2A

19. MAR08579, EC 3.2.1.1
   H2O + maltotetraose => glucose + maltotriose  (extracellular)
   Genes: LYZL1 or AMY1B or AMY1C or AMY1A or AMY2B or AMY2A

20. MAR08581, EC 3.2.1.1
   H2O + maltotriose => glucose + maltose  (extracellular)
   Genes: LYZL1 or AMY1B or AMY1C or AMY1A or AMY2B or AMY2A

21. MAR03989, EC 3.2.1.20
   H2O + maltose => 2 glucose  (extracellular)
   Genes: CAPN3 or GAA or GANC or MGAM
   Evidence: PMID 1885588, 2141837, 3128290, 6362728, 7358666 Closed in the default model.

22. MAR08592, EC 3.2.1.20
   H2O + maltotriose => glucose + maltose  (lysosome)
   Genes: GAA

23. MAR08589, EC 3.2.1.20
   H2O + maltose => 2 glucose  (lysosome)
   Genes: GAA

24. MAR08583, EC 3.2.1.3
   8 H2O + starch structure 1 => 8 glucose + starch structure 2  (extracellular)
   Genes: MGAM Closed in the default model.

25. MAR08584, EC 3.2.1.10
   H2O + starch structure 2 => glucose + maltose  (extracellular)
   Genes: SI Closed in the default model.

26. Alpha-Amylase, Extracellular (Glygn2 -> Glygn4), EC 3.2.1.1
   8 H2O + glycogenin G4G7 => 8 glucose + Glycogen, Structure 4 (Glycogenin-1,6-{2[1,4-Glc], [1,4-Glc]})  (extracellular)
   Genes: (SLC7A9 and SLC3A1) or SLC3A2 or AMY1B or AMY1C or AMY1A or AMY2B or AMY2A Closed in the default model.

27. Oligo-1, 6-Glucosidase (Glygn4 -> Glygn5), Extracellular, EC 3.2.1.10
   H2O + Glycogen, Structure 4 (Glycogenin-1,6-{2[1,4-Glc], [1,4-Glc]}) => glucose + Glycogen, Structure 5 (Glycogenin-2[1,4-Glc])  (extracellular)
   Genes: SI Closed in the default model.

28. Alpha, Alpha-Trehalase, EC 3.2.1.28
   H2O + trehalose => 2 glucose  (cytosol)
   Genes: TREH or PGGHG Closed in the default model.

29. UDPglucose Pyrophosphohydrolase, EC 3.6.1.45
   H2O + UDP-glucose => 2 H+ + UMP + glucose-1-phosphate  (extracellular)
   Genes: ENPP3 or ENPP1
   Evidence: PMID 11579996, 11946484, 12429023, 12846830, 1315502, 2822037, 2848456, 3001038, 4403504, 7532398, 7860751, 8001561

30. MAR05395, EC 2.4.1.186
   glycogenin + 8 UDP-glucose => glycogenin G8 + 8 H+ + 8 UDP  (cytosol)
   Genes: GYG2 or GYG1
   Evidence: PMID 12133002, 4475632, 5810070

31. MAR05396, EC 2.4.1.11
   glycogenin G8 + 3 UDP-glucose => glycogenin G11 + 3 H+ + 3 UDP  (cytosol)
   Genes: GYG2 or GYS1 or GYS2 or GYG1
   Evidence: PMID 12133002, 4475632, 5810070

32. MAR05397, EC 2.4.1.18
   glycogenin G11 => glycogenin G4G7  (cytosol)
   Genes: GBE1
   Evidence: PMID 12133002, 4475632, 5810070

33. MAR05398, EC 2.4.1.1
   glycogenin G4G7 + 3 Pi => 3 glucose-1-phosphate + glycogenin G4G4  (cytosol)
   Genes: PYGM or PYGL or PYGB
   Evidence: PMID 12133002, 4475632, 5810070

34. MAR08585, EC 2.7.1.106
   1,3-bisphospho-D-glycerate + glucose-1-phosphate => 3-phospho-D-glycerate + glucose-1,6-bisphosphate  (cytosol)
   Genes: PGM2L1

35. MAR05399, EC 2.4.1.25
   glycogenin G4G4 => glycogenin G7G1  (cytosol)
   Genes: AGL
   Evidence: PMID 12133002, 4475632, 5810070

36. MAR05400, EC 3.2.1.33
   glycogenin G7G1 + H2O => glucose + glycogenin G7  (cytosol)
   Genes: AGL
   Evidence: PMID 12133002, 4475632, 5810070

37. MAR05401, EC 2.4.1.1
   glycogenin G7 + 7 Pi => 7 glucose-1-phosphate + glycogenin  (cytosol)
   Genes: PYGM or PYGL or PYGB
   Evidence: PMID 12133002, 4475632, 5810070

38. Glycogen Debranching Enzyme, EC 3.2.1.33
   glycogenin G4G4 + H2O => glucose + glycogenin G7  (cytosol)
   Genes: AGL
   Evidence: PMID 1374391

Genes: CAPN3, GAA, GANC, MGAM, UGDH, TREH, PGGHG, GYG2, GYG1, GYS1, GYS2, PPP1R3C, PPP1R3B, GBE1, PYGM, PYGL, PYGB, AGL, LYZL1, AMY1B, AMY1C, AMY1A, AMY2B, AMY2A, SI, PGM2L1, SLC7A9, SLC3A1, SLC3A2, ENPP3, ENPP1

Subsystem: Starch and sucrose metabolism